TcruziCLBrener (maureencarey/paradigm): Tyrosine, Tryptophan, and Phenylalanine Metabolism
Organism: an organism or community that the file does not name
12 reactions.
The model file names no subsystems; reactions are grouped by the subsystem or pathway that their identifiers have in BiGG, VMH, KEGG or MetaCyc, so a group may be only a fragment of its pathway.

reaction | equation | compartment | EC | gene rule | PMID
Tyrosine transaminase | 2-Oxoglutarate + L-Tyrosine ⇌ 3-(4-Hydroxyphenyl)pyruvate + L_Glutamate | cytosol | 2.6.1.9, 2.6.1.1, 2.6.1.57, 2.6.1.5 | - | -
Phenylalanine transaminase | 2-Oxoglutarate + L_Phenylalanine ⇌ L_Glutamate + Phenylpyruvate | cytosol | 2.6.1.5, 2.6.1.57, 2.6.1.9, 2.6.1.42, 2.6.1.58, 2.6.1.1 | - | -
3-deoxy-D-arabino-heptulosonate 7-phosphate synthetase | D-Erythrose 4-phosphate + H2O + Phosphoenolpyruvate → 2-Dehydro-3-deoxy-D-arabino-heptonate 7-phosphate + Phosphate | cytosol | 2.5.1.54 | - | -
3-dehydroquinate synthase | 2-Dehydro-3-deoxy-D-arabino-heptonate 7-phosphate → 3-Dehydroquinate + Phosphate | cytosol | 4.2.3.4 | - | -
3-dehydroquinate dehydratase, irreversible | 3-Dehydroquinate → 3-Dehydroshikimate + H2O | cytosol | 4.2.1.10 | - | -
Shikimate dehydrogenase | 3-Dehydroshikimate + H+ + NADPH ⇌ NADP+ + Shikimate | cytosol | 1.1.1.282, 1.1.1.25 | - | -
Shikimate kinase | ATP + Shikimate → ADP + H+ + Shikimate 5-phosphate | cytosol | 2.7.1.71 | - | -
3-phosphoshikimate 1-carboxyvinyltransferase | Phosphoenolpyruvate + Shikimate 5-phosphate ⇌ 5-O-(1-Carboxyvinyl)-3-phosphoshikimate + Phosphate | cytosol | 2.5.1.19 | - | -
Chorismate synthase | 5-O-(1-Carboxyvinyl)-3-phosphoshikimate → Chorismate + Phosphate | cytosol | 4.2.3.5 | - | -
Chorismate mutase | Chorismate → Prephenate | cytosol | 5.4.99.5 | - | -
Prephenate dehydratase | H+ + Prephenate → CO2 + H2O + Phenylpyruvate | cytosol | 4.2.1.91, 4.2.1.51 | - | -
Prephenate dehydrogenase  NADP | NADP+ + Prephenate → 3-(4-Hydroxyphenyl)pyruvate + CO2 + NADPH | cytosol | 1.3.1.13 | - | -